Cholesterol metabolism in Staphylococcus aureus M0104
Subsystem of AGORA2 Staphylococcus aureus M0104, a genome-scale metabolic model of Staphylococcus aureus M0104, version 2.01. It holds 6 reactions and 5 genes.

reaction | equation | compartment | EC | gene rule | PMID
Dimethylallyltranstransferase | Dimethylallyl diphosphate + Isopentenyl diphosphate => Geranyl diphosphate + Diphosphate | cytosol | 2.5.1.1 | unknown gene and B952_RS15400 and unknown genes | -
Geranyltranstransferase | Geranyl diphosphate + Isopentenyl diphosphate => Farnesyl diphosphate + Diphosphate | cytosol | 2.5.1.10 | unknown gene and B952_RS15400 and unknown genes | -
farnesyl-diphosphate:farnesyl-diphosphate farnesyltransferase (4,4-diapophytoene forming) | 2 Farnesyl diphosphate => Dehydrosqualene + 2 Diphosphate | cytosol | - | B952_RS06845 | -
Farnesyltranstransferase | Farnesyl diphosphate + Isopentenyl diphosphate => 2-trans,6-trans,10-trans-geranylgeranyl diphosphate(3-) + Diphosphate | cytosol | 2.5.1.29 | B952_RS14845 or B952_RS14855 | -
Farnesyltranstransferase (Trans, Trans, Cis-Geranylgeranyl Diphosphate-Generating) | Farnesyl diphosphate + Isopentenyl diphosphate => Diphosphate + trans,trans,cis-Geranylgeranyl diphosphate | cytosol | 2.5.1.- | B952_RS13820 | -
(R)-Mevalonate:NADP+ Oxidoreductase (Coa Acylating) | CoA + (R)-mevalonate + 2 NADP+ <=> 2 H+ + Hydroxymethylglutaryl-CoA + 2 NADPH | cytosol | 1.1.1.34 | - | -

Genes: B952_RS15400, B952_RS06845, B952_RS14845, B952_RS14855, B952_RS13820